One subsystem of EL (cumbof/muODE), a genome-scale metabolic model of an organism or community that the file does not name: 21 reactions and 3 genes.

- ATP + 2'-Deoxy-5-hydroxymethylcytidine-5'-diphosphate ⇌ ADP + 2'-Deoxy-5-hydroxymethylcytidine-5'-triphosphate in the cytosol. ATP:2'-deoxy-5-hydroxymethylcytidine-5'-diphosphate phosphotransferase (EC 2.7.4.6), no gene assigned.
- ATP + UDP ⇌ ADP + UTP in the cytosol. ATP:UDP phosphotransferase (EC 2.7.4.6), no gene assigned.
- H+ + Formate + UTP → CO2 + H2O + dUTP in the cytosol. Anaerobic Uridine desoxribonucleotide-triphosphate reductase (EC 1.1.98.6), encoded by CP001726_1_2567.
- ATP + dUDP ⇌ ADP + dUTP in the cytosol. ATP:dUDP phosphotransferase (EC 2.7.4.6), no gene assigned.
- ATP + GDP ⇌ ADP + GTP in the cytosol. ATP:GDP phosphotransferase (EC 2.7.4.6), no gene assigned.
- ATP + NDP ⇌ ADP + NTP in the cytosol. ATP:nucleoside-diphosphate phosphotransferase (EC 2.7.4.6), no gene assigned.
- ATP + CDP ⇌ ADP + CTP in the cytosol. ATP:CDP phosphotransferase (EC 2.7.4.6), no gene assigned.
- H+ + Formate + CTP → CO2 + H2O + dCTP in the cytosol. Anaerobic Cytosine desoxribonucleotide-triphosphate reductase (EC 1.1.98.6), encoded by CP001726_1_2567.
- ATP + dCDP ⇌ ADP + dCTP in the cytosol. ATP:dCDP phosphotransferase (EC 2.7.4.6), no gene assigned.
- ATP + IDP ⇌ ADP + ITP in the cytosol. ATP:IDP phosphotransferase (EC 2.7.4.6), no gene assigned.
- ATP + dTDP ⇌ ADP + TTP in the cytosol. ATP:dTDP phosphotransferase (EC 2.7.4.6), no gene assigned.
- ATP + dIDP ⇌ ADP + dITP in the cytosol. ATP:dIDP phosphotransferase (EC 2.7.4.6), no gene assigned.
- H+ + ATP + Formate → CO2 + H2O + dATP in the cytosol. Anaerobic Adenosine desoxribonucleotide-triphosphate reductase (EC 1.1.98.6), encoded by CP001726_1_2567.
- ATP + dADP ⇌ ADP + dATP in the cytosol. ATP:dADP phosphotransferase (EC 2.7.4.6), no gene assigned.
- H+ + Formate + GTP → CO2 + H2O + dGTP in the cytosol. Anaerobic Guanine desoxribonucleotide-triphosphate reductase (EC 1.1.98.6), encoded by CP001726_1_2567.
- ATP + dGDP ⇌ ADP + dGTP in the cytosol. ATP:dGDP phosphotransferase (EC 2.7.4.6), no gene assigned.
- ADP + trdrd → H2O + dADP + trdox in the cytosol. 2'-Deoxyadenosine 5'-diphosphate:oxidized-thioredoxin 2'-oxidoreductase (EC 1.17.4.1), encoded by CP001726_1_2284 and CP001726_1_2285.
- H2O + trdox + 2'-Deoxyribonucleoside diphosphate ⇌ trdrd + Ribonucleoside diphosphate in the cytosol. 2'-Deoxyribonucleoside diphosphate:oxidized-thioredoxin 2'-oxidoreductase (EC 1.17.4.1), encoded by CP001726_1_2284 and CP001726_1_2285.
- GDP + trdrd → H2O + dGDP + trdox in the cytosol. 2'-Deoxyguanosine 5'-diphosphate:oxidized-thioredoxin 2'-oxidoreductase (EC 1.17.4.1), encoded by CP001726_1_2284 and CP001726_1_2285.
- UDP + trdrd → H2O + dUDP + trdox in the cytosol. 2'-Deoxyuridine 5'-diphosphate:oxidized-thioredoxin 2'-oxidoreductase (EC 1.17.4.1), encoded by CP001726_1_2284 and CP001726_1_2285.
- CDP + trdrd → H2O + dCDP + trdox in the cytosol. 2'-Deoxycytidine diphosphate:oxidized-thioredoxin 2'-oxidoreductase (EC 1.17.4.1), encoded by CP001726_1_2284 and CP001726_1_2285.

Subsystem: guanosine deoxyribonucleotides de novo biosynthesis II